A KEGG organism pathway
Organism: Corynebacterium pseudotuberculosis C231 (Prokaryotes > Bacteria > Actinomycetota > Corynebacterium)
The steps and any description are KEGG's general ones. This genome's genes are matched to them by orthology.

[Reaction sequence 1]
Step 1: D-Fructose 6-phosphate => D-Glucosamine 6-phosphate. L-Glutamine + D-Fructose 6-phosphate <=> L-Glutamate + D-Glucosamine 6-phosphate (R00768, EC 2.6.1.16). Catalysed by glutamine---fructose-6-phosphate transaminase (isomerizing): glmS (CPC231_07610).
Step 2: D-Glucosamine 6-phosphate => alpha-D-Glucosamine 1-phosphate. alpha-D-Glucosamine 1-phosphate <=> D-Glucosamine 6-phosphate (R02060, EC 5.4.2.10). Catalysed by phosphoglucosamine mutase: CPC231_02065.
Step 3: alpha-D-Glucosamine 1-phosphate => N-Acetyl-alpha-D-glucosamine 1-phosphate. Acetyl-CoA + alpha-D-Glucosamine 1-phosphate <=> CoA + N-Acetyl-alpha-D-glucosamine 1-phosphate (R05332, EC 2.3.1.157). Catalysed by bifunctional UDP-N-acetylglucosamine pyrophosphorylase / glucosamine-1-phosphate N-acetyltransferase: glmU (CPC231_03545).
Step 4: N-Acetyl-alpha-D-glucosamine 1-phosphate => UDP-N-acetyl-alpha-D-glucosamine. UTP + N-Acetyl-alpha-D-glucosamine 1-phosphate <=> Diphosphate + UDP-N-acetyl-alpha-D-glucosamine (R00416, EC 2.7.7.23). Catalysed by bifunctional UDP-N-acetylglucosamine pyrophosphorylase / glucosamine-1-phosphate N-acetyltransferase: glmU.
Step 5: UDP-N-acetyl-alpha-D-glucosamine => UDP-N-acetyl-3-(1-carboxyvinyl)-D-glucosamine. Phosphoenolpyruvate + UDP-N-acetyl-alpha-D-glucosamine <=> UDP-N-acetyl-3-(1-carboxyvinyl)-D-glucosamine + Orthophosphate (R00660, EC 2.5.1.7). Catalysed by UDP-N-acetylglucosamine 1-carboxyvinyltransferase: murA (CPC231_08560).
Step 6: UDP-N-acetyl-3-(1-carboxyvinyl)-D-glucosamine => UDP-N-acetylmuramate. UDP-N-acetylmuramate + NAD+ <=> UDP-N-acetyl-3-(1-carboxyvinyl)-D-glucosamine + NADH + H+ (R03191, EC 1.3.1.98). Catalysed by UDP-N-acetylmuramate dehydrogenase: CPC231_01310. Alternatively: UDP-N-acetylmuramate + NADP+ <=> UDP-N-acetyl-3-(1-carboxyvinyl)-D-glucosamine + NADPH + H+ (R03192, EC 1.3.1.98). Catalysed by UDP-N-acetylmuramate dehydrogenase: CPC231_01310.

[Reaction sequence 2]
Step 1: alpha-D-Glucose => alpha-D-Glucose 6-phosphate. ATP + alpha-D-Glucose <=> ADP + alpha-D-Glucose 6-phosphate (R01786, EC 2.7.1.2). Catalysed by glucokinase: CPC231_07145, CPC231_10400. Alternatively: Polyphosphate + alpha-D-Glucose <=> Polyphosphate + alpha-D-Glucose 6-phosphate (R02189, EC 2.7.1.63). Catalysed by polyphosphate glucokinase: CPC231_06105.
Step 2: alpha-D-Glucose 6-phosphate => D-Glucose 1-phosphate. D-Glucose 1-phosphate <=> alpha-D-Glucose 6-phosphate (R00959, EC 5.4.2.2). Catalysed by phosphoglucomutase: CPC231_08515.
Step 3: D-Glucose 1-phosphate => UDP-glucose. UTP + D-Glucose 1-phosphate <=> Diphosphate + UDP-glucose (R00289, EC 2.7.7.9). Catalysed by UTP--glucose-1-phosphate uridylyltransferase: CPC231_03360.

[Reaction sequence 3]
Step 1: D-Glucose 1-phosphate => dTDP-glucose. dTTP + D-Glucose 1-phosphate <=> Diphosphate + dTDP-glucose (R02328, EC 2.7.7.24). Catalysed by glucose-1-phosphate thymidylyltransferase: rfbA (CPC231_01200).
Step 2: dTDP-glucose => dTDP-4-oxo-6-deoxy-D-glucose. dTDP-glucose <=> dTDP-4-oxo-6-deoxy-D-glucose + H2O (R06513, EC 4.2.1.46). Catalysed by dTDP-glucose 4,6-dehydratase: rfbB (CPC231_01210).
Step 3: dTDP-4-oxo-6-deoxy-D-glucose <=> dTDP-4-dehydro-beta-L-rhamnose (R06514, EC 5.1.3.13). Catalysed by dTDP-4-dehydrorhamnose 3,5-epimerase/reductase: rfbD (CPC231_01205).
Step 4: dTDP-4-dehydro-beta-L-rhamnose => dTDP-L-rhamnose. dTDP-L-rhamnose + NADP+ <=> dTDP-4-dehydro-beta-L-rhamnose + NADPH + H+ (R02777, EC 1.1.1.133). Catalysed by dTDP-4-dehydrorhamnose 3,5-epimerase/reductase: rfbD.

[Reaction sequence 4]
Step 1: D-Fructose 6-phosphate <=> D-Mannose 6-phosphate. D-Mannose 6-phosphate <=> D-Fructose 6-phosphate (R00772, EC 5.3.1.8). Catalysed by mannose-6-phosphate isomerase: manA (CPC231_02570).
Step 2: D-Mannose 6-phosphate <=> D-Mannose 1-phosphate (R01818, EC 5.4.2.8). Catalysed by phosphomannomutase: CPC231_00850, CPC231_02390, CPC231_02560.
Step 3: D-Mannose 1-phosphate => GDP-mannose. GTP + D-Mannose 1-phosphate <=> Diphosphate + GDP-mannose (R00885, EC 2.7.7.13). Catalysed by mannose-1-phosphate guanylyltransferase: CPC231_02535.

[Reaction sequence 5]
Step 1: alpha-D-Galactose => alpha-D-Galactose 1-phosphate. ATP + alpha-D-Galactose <=> ADP + alpha-D-Galactose 1-phosphate (R01092, EC 2.7.1.6). Catalysed by galactokinase: galK (CPC231_04070), CPC231_07485.
Step 2: alpha-D-Galactose 1-phosphate => UDP-alpha-D-galactose. UDP-glucose + alpha-D-Galactose 1-phosphate <=> D-Glucose 1-phosphate + UDP-alpha-D-galactose (R00955, EC 2.7.7.12). Catalysed by UDPglucose--hexose-1-phosphate uridylyltransferase: galT (CPC231_04065).

[Reaction sequence 6]
Step 1: UDP-glucose <=> UDP-alpha-D-galactose (R00291, EC 5.1.3.2). Catalysed by UDP-glucose 4-epimerase: galE (CPC231_06155).
Step 2: UDP-alpha-D-galactose <=> UDP-alpha-D-galactofuranose (R00505, EC 5.4.99.9). Catalysed by UDP-galactopyranose mutase: glf (CPC231_09935).

[Further reactions]
* D-Glucose 1-phosphate => ADP-glucose. ATP + D-Glucose 1-phosphate <=> Diphosphate + ADP-glucose (R00948, EC 2.7.7.27). Catalysed by glucose-1-phosphate adenylyltransferase: glgC (CPC231_03965).
* alpha-D-Glucose 6-phosphate <=> D-Fructose 6-phosphate (R13199, EC 5.3.1.9). Catalysed by glucose-6-phosphate isomerase: CPC231_03215.
* UDP-L-arabinose <=> UDP-L-arabinofuranose (R09009, EC 5.4.99.9). Catalysed by UDP-galactopyranose mutase: glf.

This pathway is Biosynthesis of nucleotide sugars - Corynebacterium pseudotuberculosis C231.
KEGG pathway cpq01250
Class: Pathway map

[Modules complete in this genome]
* UDP-Glc biosynthesis, Glc => UDP-Glc (M00549)
* UDP-Gal biosynthesis, Gal => UDP-Gal (M00554)
* dTDP-L-Rha biosynthesis, Glc-1P => dTDP-L-Rha (M00793)
* UDP-GlcNAc biosynthesis, prokaryotes, Fru-6P => UDP-GlcNAc (M00909)
* UDP-MurNAc biosynthesis, Fru-6P => UDP-MurNAc (M00995)
* UDP-Galf biosynthesis, UDP-Glc => UDP-Galf (M01004)
* GDP-Man biosynthesis, Fru-6P => GDP-Man (M01000)
